Organism: Rattus norvegicus
Category: Metabolic

Summary:
A triglyceride (TG, triacylglycerol, TAG, or triacylglyceride) is an ester derived from glycerol and three fatty acids. Triglycerides are the main constituents of body fat in humans and other animals, as well as vegetable fat. They are also present in the blood to enable the bidirectional transference of adipose fat and blood glucose from the liver, and are a major component of human skin oils (Wikipedia). De novo biosynthesis of triglycerides is also known as the phosphatidic acid pathway, and it is mainly associated with the liver and adipose tissue. All membrane-localized enzymes are coloured dark green in the image. First, dihydroxyacetone phosphate (or glycerone phosphate) from glycolysis is used by the cytosolic enzyme glycerol-3-phosphate dehydrogenase [NAD(+)] to synthesize sn-glycerol 3-phosphate. Second, the mitochondrial outer membrane enzyme glycerol-3-phosphate acyltransferase esterifies an acyl-group to the sn-1 position of sn-glycerol 3-phosphate to form 1-acyl-sn-glycerol 3-phosphate (lysophosphatidic acid or LPA). The next three steps are localized to the endoplasmic reticulum membrane. The enzyme 1-acyl-sn-glycerol-3-phosphate acyltransferase converts LPA into phosphatidic acid (1,2-diacyl-sn-glycerol 3-phosphate) by esterifying an acyl-group to the sn-2 position of the glycerol backbone. Next, magnesium-dependent phosphatidate phosphatase catalyzes the conversion of phosphatidic acid into diacylglycerol. Last, the enzyme diacylglycerol O-acyltransferase synthesizes triacylglycerol from diacylglycerol and a fatty acyl-CoA.

Steps:
1. NADH + Dihydroxyacetone phosphate + Hydrogen Ion => NAD + Glycerol 3-phosphate; catalyst: Glycerol-3-phosphate dehydrogenase [NAD(+)], cytoplasmic (Gpd1l)
2. Gondoyl-CoA + Glycerol 3-phosphate => Coenzyme A + LPA(20:1(11Z)/0:0); catalyst: Glycerol-3-phosphate acyltransferase 2, mitochondrial (Gpat2)
3. Transport: LPA(20:1(11Z)/0:0) [Mitochondrial Outer Membrane] => LPA(20:1(11Z)/0:0) [Endoplasmic Reticulum Membrane]
4. Eicosapentaenoyl-CoA + LPA(20:1(11Z)/0:0) => Coenzyme A + PA(20:1(11Z)/20:5(5Z,8Z,11Z,14Z,17Z)); catalyst: 1-acylglycerol-3-phosphate O-acyltransferase 1
5. Water + PA(20:1(11Z)/20:5(5Z,8Z,11Z,14Z,17Z)) => DG(20:1(11Z)/20:5(5Z,8Z,11Z,14Z,17Z)/0:0) + Phosphate; catalyst: Lipin 2
6. DG(20:1(11Z)/20:5(5Z,8Z,11Z,14Z,17Z)/0:0) + Osbondoyl-CoA => Coenzyme A + TG(20:1(11Z)/20:5(5Z,8Z,11Z,14Z,17Z)/22:5(4Z,7Z,10Z,13Z,16Z)); catalyst: Diacylglycerol O-acyltransferase (Dgat1)

Linked pathways:
Glycolysis via Dihydroxyacetone phosphate

Proteins:
Glycerol-3-phosphate dehydrogenase [NAD(+)] (Gpd1l, D3ZAP9); Glycerol-3-phosphate acyltransferase 2, mitochondrial (Gpat2, D3ZI76); 1-acylglycerol-3-phosphate O-acyltransferase 1; Lipin 2; Diacylglycerol O-acyltransferase 1 (Dgat1, Q9ERM3)

Metabolites:
Coenzyme A; DG(20:1(11Z)/20:5(5Z,8Z,11Z,14Z,17Z)/0:0); Dihydroxyacetone phosphate; Eicosapentaenoyl-CoA; Glycerol 3-phosphate; Gondoyl-CoA; Hydrogen Ion; LPA(20:1(11Z)/0:0); NAD; NADH; Osbondoyl-CoA; PA(20:1(11Z)/20:5(5Z,8Z,11Z,14Z,17Z)); Phosphate; TG(20:1(11Z)/20:5(5Z,8Z,11Z,14Z,17Z)/22:5(4Z,7Z,10Z,13Z,16Z)); Water

Pathway: De Novo Triacylglycerol Biosynthesis TG(20:1(11Z)/20:5(5Z,8Z,11Z,14Z,17Z)/22:5(4Z,7Z,10Z,13Z,16Z)) (SMP0091695, PW092716)